A KEGG organism pathway
Organism: Oryza sativa japonica (Japanese rice) (RAPDB) (Eukaryotes > Plants > Monocots > Grass family)
Derived from the reference map by orthology, which does not show that the pathway is active here.

Genes
  Os07g0464600: ABC transporter, transmembrane region domain containing protein [K05657]
  Os01g0533900: Similar to Multidrug resistance protein 1 homolog [K05658; EC 7.6.2.2]
  Os01g0534700: ABC transporter, transmembrane region, type 1 domain containing protein [K05658; EC 7.6.2.2]
  Os01g0695700: Similar to Multidrug resistance protein 1 homolog [K05658; EC 7.6.2.2]
  Os01g0723800: Similar to P-glycoprotein homologue [K05658; EC 7.6.2.2]
  Os02g0189800: Similar to Felis catus multi-drug resistance related (Fragment) [K05658; EC 7.6.2.2]
  Os02g0190000: ABC transporter related domain containing protein [K05658; EC 7.6.2.2]
  Os02g0693700: Similar to P-glycoprotein ABCB5 [K05658; EC 7.6.2.2]
  Os03g0280000: ABC transporter, transmembrane region domain containing protein [K05658; EC 7.6.2.2]
  Os04g0459000: Similar to MDR-like p-glycoprotein [K05658; EC 7.6.2.2]
  Os04g0481700: Similar to Multidrug resistance p-glycoprotein; ABC transporter-like protein [K05658; EC 7.6.2.2]
  Os08g0564300: ABC transporter, transmembrane region domain containing protein [K05658; EC 7.6.2.2]
  Os06g0128300: Similar to Mitochondrial half-ABC transporter [K05662]
  Os05g0107600: Similar to Peroxisomal ABC transporter [K25819; EC 7.6.2.4]
  (ALD),: peroxisomal ABC transporter [EC:7.6.2.4]
  Os01g0121700: ABC transporter related domain containing protein [K05681]
  Os01g0615500: ABC transporter related domain containing protein [K05681]
  Os03g0157400: ABC transporter related domain containing protein [K05681]
  Os03g0281900: ABC transporter related domain containing protein [K05681]
  Os04g0528300: Similar to ABC transporter [K05681]
  Os05g0222200: ABC transporter related domain containing protein [K05681]
  Os05g0384600: ABC transporter related domain containing protein [K05681]
  Os06g0503100: ABC transporter related domain containing protein [K05681]
  Os06g0607700: ABC transporter related domain containing protein [K05681]
  Os09g0401100: ABC transporter related domain containing protein [K05681]
  Os09g0472100: Similar to ABC transporter [K05681]
  Os09g0472200: Similar to ABC transporter [K05681]
  Os10g0494300: Similar to ABC transporter [K05681]
  Os11g0177400: ABC transporter related domain containing protein [K05681]
  Os01g0342700: Similar to PDR-like ABC transporter (PDR4 ABC transporter) [K08711]
  Os01g0609066: Putative DNA binding domain containing protein [K08711]
  Os01g0609200: ABC transporter related domain containing protein [K08711]
  Os01g0609300: PDR-like ABC transporter (PDR3 ABC transporter) [K08711]
  Os01g0609900: Similar to PDR-like ABC transporter (PDR4 ABC transporter) [K08711]
  Os02g0318500: Similar to PDR6 ABC transporter [K08711]
  Os06g0554800: Similar to ABC transporter (PDR5-like) isolog (PDR1 ABC transporter) [K08711]
  Os08g0384500: Similar to PDR-like ABC transporter (PDR3 ABC transporter) [K08711]
  Os11g0587600: Plant PDR ABC transporter associated domain containing protein [K08711]
  Os12g0512700: Similar to PDR9 ABC transporter [K08711]

Name of this pathway: ABC transporters - Oryza sativa japonica (Japanese rice) (RAPDB)
KEGG pathway dosa02010
Class: Environmental Information Processing > Membrane transport

The ATP-binding cassette (ABC) transporters form one of the largest known protein families, and are widespread in bacteria, archaea, and eukaryotes. They couple ATP hydrolysis to active transport of a wide variety of substrates such as ions, sugars, lipids, sterols, peptides, proteins, and drugs. The structure of a prokaryotic ABC transporter usually consists of three components; typically two integral membrane proteins each having six transmembrane segments, two peripheral proteins that bind and hydrolyze ATP, and a periplasmic (or lipoprotein) substrate-binding protein. Many of the genes for the three components form operons as in fact observed in many bacterial and archaeal genomes. On the other hand, in a typical eukaryotic ABC transporter, the membrane spanning protein and the ATP-binding protein are fused, forming a multi-domain protein with the membrane-spanning domain (MSD) and the nucleotide-binding domain (NBD).
